AGORA2 Pseudomonas aeruginosa 9BR: Lysine metabolism
Organism: Pseudomonas aeruginosa 9BR
27 reactions and 33 genes.
Reactions are grouped by the subsystem they have in other AGORA2 strains.

- L-pipecolic acid + NAD+ <=> 1-piperideine-2-carboxylate + H+ + NADH in the cytoplasm. Delta1-piperideine-2-carboxylate reductase (EC 1.5.1.21), encoded by GW5_RS0107000.
- L-pipecolic acid + NADP+ <=> 1-piperideine-2-carboxylate + H+ + NADPH in the cytoplasm. Delta1-piperideine-2-carboxylate reductase (EC 1.5.1.21), encoded by GW5_RS0107000.
- L-3-Aminobutyryl-CoA + H+ => crotonoyl-CoA(4-) + Ammonium in the cytoplasm. 3-aminobutyryl-CoA ammonia-lyase (EC 4.3.1.14), encoded by WP_003098735.1.
- N2-Acetyl-L-aminoadipyl-delta-phosphate + NADPH => N2-Acetyl-L-aminoadipate semialdehyde + NADP+ + phosphate in the cytoplasm. Lysine biosynthesis AAA pathway 2/AcetylCoA to Lysine, encoded by GW5_RS0118240 or WP_003111187.1 or GW5_RS0119265.
- 5-Aminopentanamide + H2O => 5-Aminopentanoate + Ammonium in the cytoplasm. 5-Aminopentanamide amidohydrolase (EC 3.5.1.30), encoded by GW5_RS0120665 or GW5_RS0120665.
- 5-Aminopentanoate + 2-Oxoglutarate <=> L-glutamate + 5-Oxopentanoate in the cytoplasm. 5-aminopentanoate:2-oxoglutarate aminotransferase (EC 2.6.1.48), no gene assigned.
- 2-Oxoglutarate + N-Succinyl-LL-2,6-diaminoheptanedioate <=> L-glutamate + N-Succinyl-2-L-amino-6-oxoheptanedioate in the cytoplasm. succinyldiaminopimelate transaminase (EC 2.6.1.17), encoded by 1051005.3.4167_9.peg.
- H2O + NAD+ + 5-Oxopentanoate <=> Glutarate + 2 H+ + NADH in the cytoplasm. glutarate-semialdehyde:NAD+ oxidoreductase (EC 1.2.1.20), encoded by GW5_RS0101360.
- ATP + CoA + Glutarate => ADP + glutaryl-CoA(5-) + phosphate in the cytoplasm. glutaryl-CoA synthetase (EC 6.2.1.6), no gene assigned.
- H2O + Lysopine + NADP+ <=> H+ + L-lysine + NADPH + Pyruvate in the cytoplasm. N2-(D-1-carboxylethyl)-L-lysine:NADP+ oxidoreductase (L-lysine-forming), encoded by WP_003084546.1 or GW5_RS0102030.
- H+ + L-lysine => 1,5-Diaminopentane + CO2 in the cytoplasm. lysine decarboxylase (EC 4.1.1.18), encoded by WP_003095365.1 or GW5_RS0109985.
- 1,5-Diaminopentane + 2-Oxoglutarate => L-glutamate + H2O + H+ + Piperideine in the cytoplasm. Cadaverine aminotranferase, no gene assigned.
- 2 H2O + NAD+ + Piperideine => 5-Aminopentanoate + H+ + NADH in the cytoplasm. Piperideine dehydrogenase (EC 1.5.1), no gene assigned.
- H2O + L-lysine + O2 => L-allysine + Hydrogen peroxide + Ammonium in the cytoplasm. L-lysine:oxygen 6-oxidoreductase (deaminating), encoded by GW5_RS0107080 or WP_003117443.1.
- L-lysine <=> D-lysine in the cytoplasm. Lysine racemase, encoded by GW5_RS0109530 or GW5_RS0117715 or GW5_RS0130060.
- D-lysine <=> 2,5-Diaminohexanoate in the cytoplasm. D-2,6-Diaminohexanoic acid 5,6-aminomutase, encoded by WP_003093150.1.
- L-Aspartate 4-semialdehyde + Pyruvate <=> 4-hydroxy-tetrahydrodipicolinate + H2O + H+ in the cytoplasm. 4-hydroxy-tetrahydrodipicolinate synthase, encoded by 1051005.3.1123.peg or 1051005.3.4815.peg.
- 4-hydroxy-tetrahydrodipicolinate + H+ + NADH <=> H2O + NAD+ + 2,3,4,5-Tetrahydrodipicolinate in the cytoplasm. 4-hydroxy-tetrahydrodipicolinate reductase, encoded by 1051005.3.5515.peg.
- H2O + Succinyl-CoA + 2,3,4,5-Tetrahydrodipicolinate => CoA + N-Succinyl-2-L-amino-6-oxoheptanedioate in the cytoplasm. tetrahydrodipicolinate succinylase (EC 2.3.1.117), encoded by 1051005.3.4174.peg.
- L-Aspartate 4-semialdehyde + Pyruvate => 2,3-Dihydrodipicolinate + 2 H2O + H+ in the cytoplasm. dihydrodipicolinate synthase (EC 4.3.3.7), encoded by WP_019725857.1.
- H2O + N6-Acetyl-LL-2,6-diaminoheptanedioate <=> LL-2,6-Diaminoheptanedioate + Acetate in the cytoplasm. N-acetyl-L,L-diaminopimelate deacetylase (EC 3.5.1.47), encoded by 1051005.3.6067_17.peg.
- LL-2,6-Diaminoheptanedioate <=> meso-2,6-Diaminoheptanedioate in the cytoplasm. diaminopimelate epimerase (EC 5.1.1.7), encoded by GW5_RS0130520 or WP_003114344.1.
- meso-2,6-Diaminoheptanedioate + H+ => CO2 + L-lysine in the cytoplasm. diaminopimelate decarboxylase (EC 4.1.1.20), encoded by 1051005.3.3129_22.peg or 1051005.3.3428_22.peg or 1051005.3.5145_22.peg or 1051005.3.5379_21.peg.
- S-Adenosyl-L-methionine + Peptidyl-L-lysine => Protein N6-Methyl-L-Lysine + S-Adenosyl-L-homocysteine in the cytoplasm. HMR 6975 (EC 2.1.1.43), encoded by GW5_RS0118535.
- Protein N6-Methyl-L-Lysine + S-Adenosyl-L-methionine => Protein N6,N6-dimethyl-L-lysine + S-Adenosyl-L-homocysteine in the cytoplasm. S-Adenosyl-L-Methionine:Cytochrome-C-L-Lysine N6-Methyltransferase (EC 2.1.1.43), encoded by GW5_RS0118535.
- L-pipecolic acid + O2 => Hydrogen peroxide + H+ + 1-piperideine-6-carboxylate in the cytoplasm. L-pipecolate oxidase (1.5.3.7), encoded by GW5_RS0105850.
- H2O + N-Succinyl-LL-2,6-diaminoheptanedioate => LL-2,6-Diaminoheptanedioate + Succinate in the cytoplasm. succinyl-diaminopimelate desuccinylase (EC 3.5.1.18), encoded by 1051005.3.1288.peg.